One subsystem of P2_B6 (Mvgnu/glyclact), a genome-scale metabolic model of an organism or community that the file does not name: 11 reactions and 5 genes.
The model file names no subsystems; reactions are grouped by the subsystem or pathway that their identifiers have in BiGG, VMH, KEGG or MetaCyc, so a group may be only a fragment of its pathway.

1. Beta-glucosidase, EC 3.2.1.21, 3.2.1.74
   Cellobiose + H2O <=> 2 D-Glucose  (cytosol)
   Genes: PPNIJLAK_00996 or PPNIJLAK_03134

2. Maltose 6  phosphate glucosidase, EC 3.2.1.122
   H2O + Maltose 6'-phosphate <=> D-Glucose 6-phosphate + D-Glucose  (cytosol)

3. Beta-glucoside kinase
   ATP + Cellobiose + H2O => ADP + D-Glucose 6-phosphate + D-Glucose + H+  (cytosol)

4. Glycogen synthase  ADPGlc   4 units
   4 ADPglucose => 4 ADP + Glycogen 4 units linear glucan + 4 H+  (cytosol)

5. 1 4 alpha glucan branching enzyme  glyg4n   bglyg4n
   Glycogen 4 units linear glucan => Branching glycogen 4 units  (cytosol)

6. Glycogen debranching enzyme  bglyg4n   glyg4n
   Branching glycogen 4 units => Glycogen 4 units linear glucan  (cytosol)
   Genes: PPNIJLAK_02032

7. Isoamylase
   Branching glycogen 4 units + H2O => Maltotetraose  (cytosol)
   Genes: PPNIJLAK_02032

8. RXN-12960
   ATP + Maltose <=> ADP + H+ + Alpha-maltose 1-phosphate  (cytosol)

9. Maltosyltransferase  4 units specific
   2 Alpha-maltose 1-phosphate => Glycogen 4 units linear glucan + 2 Phosphate  (cytosol)

10. Alpha glucosidase, EC 3.2.1.20
   H2O + Maltose => 2 D-Glucose  (cytosol)
   Genes: PPNIJLAK_02029

11. MNXR86162
   Maltose + Phosphate => H2O + Maltose 6'-phosphate  (cytosol)
   Genes: PPNIJLAK_01248

Subsystem: Starch and sucrose metabolism